galactolipid synthesis, prokaryotic pathway in an organism or community that the file does not name
Subsystem of Model Exported from COBRA Toolbox (emilpaulitz/PCM), a genome-scale metabolic model of an organism or community that the file does not name. It holds 27 reactions and 4 genes.

1. monogalactosyldiacylglycerol synthase, EC 2.4.1.46
   UDP-alpha-D-galactose [chloroplast] + [GL0201] DG(16:0/16:0) [chloroplastMembrane] → Uridine diphosphate [chloroplast] + H+, proton [chloroplast] + [GL0501] MGDG(16:0/16:0) [chloroplastMembrane]
   Evidence: PMID 11553816
   KEGG R02691; MetaNetX MNXR147755

2. palmitoyl-(glycerolipid) 7-desaturase, EC 1.14.19.42
   O2, oxygen [chloroplast] + 2 H+, proton [chloroplast] + 2 Reduced ferredoxin [chloroplast] + [GL0501] MGDG(16:0/16:0) [chloroplastMembrane] → 2 H2O, water [chloroplast] + 2 Oxidized ferredoxin [chloroplast] + [GL0501] MGDG(16:0/16:1(7Z)) [chloroplastMembrane]
   Genes: ATYo_0_3G24950
   Evidence: PMID 15579662

3. palmitoyl-(glycerolipid) 7-desaturase, EC 1.14.19.42
   O2, oxygen [chloroplast] + 2 H+, proton [chloroplast] + 2 Reduced ferredoxin [chloroplast] + [GL0501] MGDG(16:0/16:1(7Z)) [chloroplastMembrane] → 2 H2O, water [chloroplast] + 2 Oxidized ferredoxin [chloroplast] + [GL0501] MGDG(16:1(7Z)/16:1(7Z)) [chloroplastMembrane]
   Genes: ATYo_0_3G24950
   Evidence: PMID 15579662

4. omega-6 fatty acid desaturase, chloroplastic, EC 1.14.19.23
   O2, oxygen [chloroplast] + 2 H+, proton [chloroplast] + 2 Reduced ferredoxin [chloroplast] + [GL0501] MGDG(16:1(7Z)/16:1(7Z)) [chloroplastMembrane] → 2 H2O, water [chloroplast] + 2 Oxidized ferredoxin [chloroplast] + [GL0501] MGDG(16:1(7Z)/16:2(7Z,10Z)) [chloroplastMembrane]
   Genes: ATYo_0_4G38360

5. omega-6 fatty acid desaturase, chloroplastic, EC 1.14.19.23
   O2, oxygen [chloroplast] + 2 H+, proton [chloroplast] + 2 Reduced ferredoxin [chloroplast] + [GL0501] MGDG(16:1(7Z)/16:2(7Z,10Z)) [chloroplastMembrane] → 2 H2O, water [chloroplast] + 2 Oxidized ferredoxin [chloroplast] + [GL0501] MGDG(16:2(7Z,10Z)/16:2(7Z,10Z)) [chloroplastMembrane]
   Genes: ATYo_0_4G38360

6. sn-2 acyl-lipid omega-3 desaturase, chloroplastic, EC 1.14.19.35
   O2, oxygen [chloroplast] + 2 H+, proton [chloroplast] + 2 Reduced ferredoxin [chloroplast] + [GL0501] MGDG(16:2(7Z,10Z)/16:2(7Z,10Z)) [chloroplastMembrane] → 2 H2O, water [chloroplast] + 2 Oxidized ferredoxin [chloroplast] + [GL0501] MGDG(16:2(7Z,10Z)/16:3(7Z,10Z,13Z)) [chloroplastMembrane]
   Genes: ATYo_0_3G20060 or ATYo_0_5G14280
   Evidence: PMID 15545277

7. omega-6 fatty acid desaturase, chloroplastic, EC 1.14.19.23
   O2, oxygen [chloroplast] + 2 H+, proton [chloroplast] + 2 Reduced ferredoxin [chloroplast] + [GL0501] MGDG(16:0/16:1(7Z)) [chloroplastMembrane] → 2 H2O, water [chloroplast] + 2 Oxidized ferredoxin [chloroplast] + [GL0501] MGDG(16:0/16:2(7Z,10Z)) [chloroplastMembrane]
   Genes: ATYo_0_4G38360

8. sn-2 acyl-lipid omega-3 desaturase, chloroplastic, EC 1.14.19.35
   O2, oxygen [chloroplast] + 2 H+, proton [chloroplast] + 2 Reduced ferredoxin [chloroplast] + [GL0501] MGDG(16:0/16:2(7Z,10Z)) [chloroplastMembrane] → 2 H2O, water [chloroplast] + 2 Oxidized ferredoxin [chloroplast] + [GL0501] MGDG(16:0/16:3(7Z,10Z,13Z)) [chloroplastMembrane]
   Genes: ATYo_0_3G20060 or ATYo_0_5G14280
   Evidence: PMID 15545277

9. palmitoyl-(glycerolipid) 7-desaturase, EC 1.14.19.42
   O2, oxygen [chloroplast] + 2 H+, proton [chloroplast] + 2 Reduced ferredoxin [chloroplast] + [GL0501] MGDG(18:1(9Z)/16:0), prokaryotic [chloroplastMembrane] → 2 H2O, water [chloroplast] + 2 Oxidized ferredoxin [chloroplast] + [GL0501] MGDG(18:1(9Z)/16:1(7Z)), prokaryotic [chloroplastMembrane]
   Genes: ATYo_0_3G24950
   Evidence: PMID 15579662

10. omega-6 fatty acid desaturase, chloroplastic, EC 1.14.19.23
   O2, oxygen [chloroplast] + 2 H+, proton [chloroplast] + 2 Reduced ferredoxin [chloroplast] + [GL0501] MGDG(18:1(9Z)/16:1(7Z)), prokaryotic [chloroplastMembrane] → 2 H2O, water [chloroplast] + 2 Oxidized ferredoxin [chloroplast] + [GL0501] MGDG(18:2(9Z,12Z)/16:1(7Z)), prokaryotic [chloroplastMembrane]
   Genes: ATYo_0_4G38360

11. omega-6 fatty acid desaturase, chloroplastic, EC 1.14.19.23
   O2, oxygen [chloroplast] + 2 H+, proton [chloroplast] + 2 Reduced ferredoxin [chloroplast] + [GL0501] MGDG(18:2(9Z,12Z)/16:1(7Z)), prokaryotic [chloroplastMembrane] → 2 H2O, water [chloroplast] + 2 Oxidized ferredoxin [chloroplast] + [GL0501] MGDG(18:2(9Z,12Z)/16:2(7Z,10Z)), prokaryotic [chloroplastMembrane]
   Genes: ATYo_0_4G38360

12. sn-2 acyl-lipid omega-3 desaturase, chloroplastic, EC 1.14.19.35
   O2, oxygen [chloroplast] + 2 H+, proton [chloroplast] + 2 Reduced ferredoxin [chloroplast] + [GL0501] MGDG(18:2(9Z,12Z)/16:2(7Z,10Z)), prokaryotic [chloroplastMembrane] → 2 H2O, water [chloroplast] + 2 Oxidized ferredoxin [chloroplast] + [GL0501] MGDG(18:2(9Z,12Z)/16:3(7Z,10Z,13Z)), prokaryotic [chloroplastMembrane]
   Genes: ATYo_0_3G20060 or ATYo_0_5G14280
   Evidence: PMID 15545277

13. sn-2 acyl-lipid omega-3 desaturase, chloroplastic, EC 1.14.19.35
   O2, oxygen [chloroplast] + 2 H+, proton [chloroplast] + 2 Reduced ferredoxin [chloroplast] + [GL0501] MGDG(18:2(9Z,12Z)/16:3(7Z,10Z,13Z)), prokaryotic [chloroplastMembrane] → 2 H2O, water [chloroplast] + 2 Oxidized ferredoxin [chloroplast] + [GL0501] MGDG(18:3(9Z,12Z,15Z)/16:3(7Z,10Z,13Z)), prokaryotic [chloroplastMembrane]
   Genes: ATYo_0_3G20060 or ATYo_0_5G14280
   Evidence: PMID 15545277

14. sn-2 acyl-lipid omega-3 desaturase, chloroplastic, EC 1.14.19.35
   O2, oxygen [chloroplast] + 2 H+, proton [chloroplast] + 2 Reduced ferredoxin [chloroplast] + [GL0501] MGDG(18:2(9Z,12Z)/16:2(7Z,10Z)), prokaryotic [chloroplastMembrane] → 2 H2O, water [chloroplast] + 2 Oxidized ferredoxin [chloroplast] + [GL0501] MGDG(18:3(9Z,12Z,15Z)/16:2(7Z,10Z)), prokaryotic [chloroplastMembrane]
   Genes: ATYo_0_3G20060 or ATYo_0_5G14280
   Evidence: PMID 15545277

15. sn-2 acyl-lipid omega-3 desaturase, chloroplastic, EC 1.14.19.35
   O2, oxygen [chloroplast] + 2 H+, proton [chloroplast] + 2 Reduced ferredoxin [chloroplast] + [GL0501] MGDG(18:3(9Z,12Z,15Z)/16:2(7Z,10Z)), prokaryotic [chloroplastMembrane] → 2 H2O, water [chloroplast] + 2 Oxidized ferredoxin [chloroplast] + [GL0501] MGDG(18:3(9Z,12Z,15Z)/16:3(7Z,10Z,13Z)), prokaryotic [chloroplastMembrane]
   Genes: ATYo_0_3G20060 or ATYo_0_5G14280
   Evidence: PMID 15545277

16. omega-6 fatty acid desaturase, chloroplastic, EC 1.14.19.23
   O2, oxygen [chloroplast] + 2 H+, proton [chloroplast] + 2 Reduced ferredoxin [chloroplast] + [GL0501] MGDG(18:1(9Z)/16:1(7Z)), prokaryotic [chloroplastMembrane] → 2 H2O, water [chloroplast] + 2 Oxidized ferredoxin [chloroplast] + [GL0501] MGDG(18:1(9Z)/16:2(7Z,10Z)), prokaryotic [chloroplastMembrane]
   Genes: ATYo_0_4G38360

17. omega-6 fatty acid desaturase, chloroplastic, EC 1.14.19.23
   O2, oxygen [chloroplast] + 2 H+, proton [chloroplast] + 2 Reduced ferredoxin [chloroplast] + [GL0501] MGDG(18:1(9Z)/16:2(7Z,10Z)), prokaryotic [chloroplastMembrane] → 2 H2O, water [chloroplast] + 2 Oxidized ferredoxin [chloroplast] + [GL0501] MGDG(18:2(9Z,12Z)/16:2(7Z,10Z)), prokaryotic [chloroplastMembrane]
   Genes: ATYo_0_4G38360

18. omega-6 fatty acid desaturase, chloroplastic, EC 1.14.19.23
   O2, oxygen [chloroplast] + 2 H+, proton [chloroplast] + 2 Reduced ferredoxin [chloroplast] + [GL0501] DGDG(18:1(9Z)/16:0), prokaryotic [chloroplastMembrane] → 2 H2O, water [chloroplast] + 2 Oxidized ferredoxin [chloroplast] + [GL0501] DGDG(18:2(9Z,12Z)/16:0), prokaryotic [chloroplastMembrane]
   Genes: ATYo_0_4G38360

19. sn-2 acyl-lipid omega-3 desaturase, chloroplastic, EC 1.14.19.35
   O2, oxygen [chloroplast] + 2 H+, proton [chloroplast] + 2 Reduced ferredoxin [chloroplast] + [GL0501] DGDG(18:2(9Z,12Z)/16:0), prokaryotic [chloroplastMembrane] → 2 H2O, water [chloroplast] + 2 Oxidized ferredoxin [chloroplast] + [GL0501] DGDG(18:3(9Z,12Z,15Z)/16:0), prokaryotic [chloroplastMembrane]
   Genes: ATYo_0_3G20060 or ATYo_0_5G14280
   Evidence: PMID 15545277

20. omega-6 fatty acid desaturase, chloroplastic, EC 1.14.19.23
   O2, oxygen [chloroplast] + 2 H+, proton [chloroplast] + 2 Reduced ferredoxin [chloroplast] + [GL0501] DGDG(18:1(9Z)/16:2(7Z,10Z)), prokaryotic [chloroplastMembrane] → 2 H2O, water [chloroplast] + 2 Oxidized ferredoxin [chloroplast] + [GL0501] DGDG(18:2(9Z,12Z)/16:2(7Z,10Z)), prokaryotic [chloroplastMembrane]
   Genes: ATYo_0_4G38360

21. sn-2 acyl-lipid omega-3 desaturase, chloroplastic, EC 1.14.19.35
   O2, oxygen [chloroplast] + 2 H+, proton [chloroplast] + 2 Reduced ferredoxin [chloroplast] + [GL0501] DGDG(18:2(9Z,12Z)/16:2(7Z,10Z)), prokaryotic [chloroplastMembrane] → 2 H2O, water [chloroplast] + 2 Oxidized ferredoxin [chloroplast] + [GL0501] DGDG(18:3(9Z,12Z,15Z)/16:2(7Z,10Z)), prokaryotic [chloroplastMembrane]
   Genes: ATYo_0_3G20060 or ATYo_0_5G14280
   Evidence: PMID 15545277

22. omega-6 fatty acid desaturase, chloroplastic, EC 1.14.19.23
   O2, oxygen [chloroplast] + 2 H+, proton [chloroplast] + 2 Reduced ferredoxin [chloroplast] + [GL0501] DGDG(16:1(7Z)/16:1(7Z)) [chloroplastMembrane] → 2 H2O, water [chloroplast] + 2 Oxidized ferredoxin [chloroplast] + [GL0501] DGDG(16:1(7Z)_16:2(7Z,10Z)) [chloroplastMembrane]
   Genes: ATYo_0_4G38360

23. omega-6 fatty acid desaturase, chloroplastic, EC 1.14.19.23
   O2, oxygen [chloroplast] + 2 H+, proton [chloroplast] + 2 Reduced ferredoxin [chloroplast] + [GL0501] DGDG(16:1(7Z)_16:2(7Z,10Z)) [chloroplastMembrane] → 2 H2O, water [chloroplast] + 2 Oxidized ferredoxin [chloroplast] + [GL0501] DGDG(16:2(7Z,10Z)/16:2(7Z,10Z)) [chloroplastMembrane]
   Genes: ATYo_0_4G38360

24. sn-2 acyl-lipid omega-3 desaturase, chloroplastic, EC 1.14.19.35
   O2, oxygen [chloroplast] + 2 H+, proton [chloroplast] + 2 Reduced ferredoxin [chloroplast] + [GL0501] DGDG(16:2(7Z,10Z)/16:2(7Z,10Z)) [chloroplastMembrane] → 2 H2O, water [chloroplast] + 2 Oxidized ferredoxin [chloroplast] + [GL0501] DGDG(16:2(7Z,10Z)/16:3(7Z,10Z,13Z)) [chloroplastMembrane]
   Genes: ATYo_0_3G20060 or ATYo_0_5G14280
   Evidence: PMID 15545277

25. sn-2 acyl-lipid omega-3 desaturase, chloroplastic, EC 1.14.19.35
   O2, oxygen [chloroplast] + 2 H+, proton [chloroplast] + 2 Reduced ferredoxin [chloroplast] + [GL0501] DGDG(18:2(9Z,12Z)/16:3(7Z,10Z,13Z)), prokaryotic [chloroplastMembrane] → 2 H2O, water [chloroplast] + 2 Oxidized ferredoxin [chloroplast] + [GL0501] DGDG(18:3(9Z,12Z,15Z)/16:3(7Z,10Z,13Z)), prokaryotic [chloroplastMembrane]
   Genes: ATYo_0_3G20060 or ATYo_0_5G14280
   Evidence: PMID 15545277

26. digalactosyldiacylglycerol synthase, EC 2.4.1.241
   UDP-alpha-D-galactose [chloroplast] + [GL0501] MGDG(16:0/16:0) [chloroplastMembrane] → Uridine diphosphate [chloroplast] + H+, proton [chloroplast] + [GL0501] DGDG(16:0/16:0) [chloroplastMembrane]
   KEGG R04469; MetaNetX MNXR148749

27. monogalactosyldiacylglycerol synthase, EC 2.4.1.46
   UDP-alpha-D-galactose [chloroplast] + [GL0201] DG(18:1(9Z)/16:0), prokaryotic [chloroplastMembrane] → Uridine diphosphate [chloroplast] + H+, proton [chloroplast] + [GL0501] MGDG(18:1(9Z)/16:0), prokaryotic [chloroplastMembrane]
   Evidence: PMID 11553816
   KEGG R02691; MetaNetX MNXR147755